Reactions with no subsystem in Lacticaseibacillus rhamnosus GG
Subsystem of 568703.30 (emmamglass/ProbioticsAndWomensHealth), a genome-scale metabolic model of Lacticaseibacillus rhamnosus GG. It holds 95 reactions and 114 genes.
Identifiers like jeh:EJN90_06415 are KEGG genes, often of other species, which seem to stand in for this genome's matching genes.

1. N-Acetylmuramoyl-Ala amidohydrolase, EC 3.5.1.28
   N-Acetylmuramoyl-Ala + H2O <-> N-Acetyl-D-muramoate + L-Alanine  (cytosol)
   Genes: jeh:EJN90_06415 or cbol:CGC65_22710 or scg:SCI_1345 or stra:ATM98_06435 or roc:HF520_02550 or lrh:LGG_01566 or ssah:HSISS4_00855 or vpn:A21D_02141 or jar:G7057_08400

2. Protein biosynthesis
   0.5 L-Alanine + 0.25 L-Arginine + 0.5 L-Asparagine + 0.5 L-Aspartate + 0.05 L-Cysteine + 0.25 L-Glutamine + 0.5 L-Glutamate + 0.5 Glycine + 0.05 L-Histidine + 0.5 L-Isoleucine + 0.5 L-Leucine + 0.5 L-Lysine + 0.25 L-Methionine + 0.5 L-Phenylalanine + 0.25 L-Proline + 0.5 L-Serine + 0.5 L-Threonine + 0.05 L-Tryptophan + 0.25 L-Tyrosine + 0.5 L-Valine + H2O + 20 ATP -> Protein biosynthesis + 20 ADP + 20 Phosphate  (cytosol)

3. Biomass Reaction
   0.4 Protein biosynthesis + 0.15 RNA transcription + 0.05 DNA replication + 0.05 Lipid + 0.2 Cell Wall polymer + 0.2 Cofactor Pool + 20 H2O + 20 ATP -> Biomass + 20 ADP + 20 Phosphate  (cytosol)

4. NADH:(quinone-acceptor) oxidoreductase, EC 1.6.5.2
   Vitamin K + NADH + H+ <-> Reduced Vitamin K + NAD  (cytosol)
   Genes: lrh:LGG_01579 or lrh:LGG_02527 or rsh:Rsph17029_3750 or pprf:DPRO_1646

5. CTP:tRNA cytidylyltransferase, EC 2.7.7.72
   CTP + tRNA with a 3' cytidine <-> tRNA with a 3' CC + PPi + H+  (cytosol)
   Genes: xop:PXO_04446 or lai:LAC30SC_04890 or lrh:LGG_01394 or dak:DaAHT2_2074

6. ATP:tRNA adenylyltransferase, EC 2.7.7.72
   tRNA with a 3' CC + ATP <-> tRNA with a 3' CCA end + PPi + H+  (cytosol)
   Genes: xop:PXO_04446 or lai:LAC30SC_04890 or lrh:LGG_01394 or dak:DaAHT2_2074

7. Pled, EC 2.7.7.65
   2 GTP <-> cdiGMP + 2 PPi + 2 H+  (cytosol)
   Genes: gba:J421_2715 or mls:MSLAZ_1145 or msd:MYSTI_04949 or mfz:AOB57_012800 or sua:Saut_1873 or cap:CLDAP_13880 or cpi:Cpin_4850 or kst:KSMBR1_1896 or dal:Dalk_2974

8. [enzyme]-S-sulfanylcysteine:tRNA-uridine sulfurtransferase(ATP-hydrolysing), EC 2.8.1.4
   tRNA uridine + C15812 + ATP <-> tRNA containing s2U + C15811 + PPi + AMP  (cytosol)
   Genes: lrg:LRHM_1251 or lpq:AF91_07395

9. dTDPglucose 4-epimerase, EC 5.1.3.2
   dTDPglucose <-> dTDP-galactose  (cytosol)
   Genes: lrh:LGG_02005 or lrh:LGG_00654

10. Monocarboxylic acid amide amidohydrolase, EC 3.5.1.4
   Monocarboxylic acid amide + H2O <-> Carboxylic acid + NH3  (cytosol)
   Genes: vei:Veis_0353 or lagg:B0E33_10030 or lrh:LGG_02292

11. 4-(phosphonooxy)threonine:NAD oxidoreductase, EC 1.1.1.262
   NAD + 4-(Phosphonooxy)-threonine -> NADH + CO2 + 3-Amino-2-oxopropyl phosphate  (cytosol)
   Genes: rhj:HZY79_12550

12. ATP:N-acetyl-D-glucosamine 1-phosphotransferase, EC 2.7.1.162
   N-Acetyl-beta-D-glucosamine + ATP <-> 2-acetamido-2-deoxy-1-O-phosphonato-alpha-D-glucopyranose + ADP + H+  (cytosol)
   Genes: sgn:SGRA_0649 or daa:AKL17_4499

13. Udp-Glucose:1,2-Diacyl-3-O-(Alpha-D-Glucopyranosyl)-Sn-Glycerol (1->2) Glucosyltransferase, EC 2.4.1.208
   1,2-Diacyl-3-O-(alpha-D-glucopyranosyl)-sn-glycerol + UDP-glucose <-> Glcalpha1->2Glcalpha1->3acyl2Gro + UDP  (cytosol)
   Genes: mla:Mlab_0967 or ddh:Desde_0687

14. 6-Phospho-Beta-D-Glucosyl-(1->4)-D-Glucose 6-Phosphoglucohydrolase, EC 3.2.1.86
   cellobiose 6-phoshate + H2O <-> beta-D-Glucose + beta-D-Glucose 6-phosphate  (cytosol)
   Genes: lro:LOCK900_2150 or lrh:LGG_01064 or lrh:LGG_00095 or lrh:LGG_00163 or lrh:LGG_02190 or lrg:LRHM_2566

15. Fructokinase, EC 2.7.1.1, 2.7.1.4
   ATP + D-Fructose <-> ADP + H+ + D-fructose-6-phosphate  (cytosol)
   Genes: lrh:LGG_00407

16. UDP-glucose:ditrans,octacis-undecaprenyl-phosphate glucose phosphotransferase, EC 2.7.8.31
   (2Z,6Z,10Z,14Z,18Z,22Z,26Z,30Z,34E,38E)-3,7,11,15,19,23,27,31,35,39,43-undecamethyltetratetraconta-2,6,10,14,18,22,26,30,34,38,42-undecaen-1-yl phosphate + UDP-glucose <-> alpha-D-Glucopyranosyl-diphospho-ditrans,octacis-undecaprenol + UMP  (cytosol)
   Genes: pbor:BSF38_00473 or boa:Bovatus_00228

17. Hydrogen Sulfide Nadp Oxidoreductase
   H2S + 3 H2O + NADP <-> Sulfite + NADPH + 5 H+  (cytosol)
   Genes: lsp:Bsph_0592 or ael:NCTC12917_00963 or rpc:RPC_0660

18. O3-Acetyl-L-serine acetate-lyase (adding hydrogen sulfide), EC 2.5.1.47, 2.5.1.49
   H2S2O3 + O-Acetyl-L-serine + trdrd <-> Acetate + L-Cysteine + H+ + Sulfite + trdox  (cytosol)
   Genes: lrh:LGG_00568

19. Acetate:citrate-(pro-3S)-lyase(thiol-form) ligase (AMP-forming), EC 6.2.1.22
   Citrate (pro-3S)-lyase (thiol form) + ATP + Acetate <-> Citrate (pro-3S)-lyase (acetyl form) + PPi + AMP + H+  (cytosol)
   Genes: lrh:LGG_01917

20. Citrate Oxaloacetate-Lyase (Forming Acetate From The Pro-S Carboxymethyl Group Of Citrate), EC 4.1.3.6
   Citrate <-> Acetate + Oxaloacetate  (cytosol)
   Genes: lrh:LGG_01914 or lrh:LGG_01915 or lrh:LGG_01916

21. acetate:[acyl-carrier-protein] ligase (AMP-forming), EC 6.2.1.35
   ATP + Acetate + ACP <-> PPi + AMP + H+ + Acetyl-ACP  (cytosol)

22. 2'-Deoxyribonucleoside Triphosphate:Oxydized-Thioredoxin 2'-Oxidoreductase, EC 1.17.4.2
   2'-Deoxyribonucleoside triphosphate + H2O + trdox <-> Ribonucleoside triphosphate + trdrd  (cytosol)
   Genes: lrh:LGG_02296

23. ATP:adenylylsulfate 3'-phosphotransferase, EC 2.7.1.25
   Adenylylselenate + ATP <-> 3'-Phosphoadenylylselenate + ADP + H+  (cytosol)
   Genes: fer:FNB15_04195 or rhz:RHPLAN_51790 or aol:S58_11700 or aoy:EOV40_005375 or aar:Acear_1950 or nio:NITINOP_1277

24. Dolichyl-phosphate-D-mannose:protein O-D-mannosyltransferase, EC 2.4.1.109
   Protein serine + Dolichyl phosphate D-mannose <-> Dolichyl phosphate + O-D-Mannosylprotein + H+  (cytosol)
   Genes: csp:WM42_0525

25. 2-Methyl-3-oxopropanoate:NAD+ oxidoreductase (CoA-propanoylating), EC 1.2.1.27
   3-Oxo-2-methylpropanoate + NAD + CoA <-> Propionyl-CoA + NADH + CO2  (cytosol)
   Genes: lrh:LGG_00262

26. GDP-mannose:D-Glc-beta-(1->4)-Glc-alpha-1-diphospho-ditrans,octacis-undecaprenol 3-alpha-mannosyltransferase, EC 2.4.1.252
   D-Glc-beta-(1->4)-Glc-alpha-1-diphospho-ditrans,octacis-undecaprenol + GDP-mannose <-> D-Man-alpha-(1->3)-D-Glc-beta-(1->4)-D-Glc-alpha-1-diphospho-ditrans,octacis-undecaprenol + GDP  (cytosol)
   Genes: rgr:FZ934_15685 or prd:F7984_04750

27. Cyanoglycoside glucohydrolase, EC 3.2.1.21
   Cyanoglycoside + H2O <-> Cyanohydrin + D-Glucose  (cytosol)
   Genes: lrh:LGG_00650 or lrh:LGG_00685

28. B-Galactosidase, EC 3.2.1.108, 3.2.1.23
   Galactose + D-Glucose -> LACT + H2O  (cytosol)
   Genes: lrh:LGG_00470 or alus:STSP2_02529

29. Udp-N-Acetyl-D-Galactosamine:D-Glucuronyl-N-Acetyl-1,3-Beta-D-Galactosaminylproteoglycan Beta-1,4-N-Acetylgalactosaminyltransferase, EC 2.4.1.175
   D-Glucuronyl-N-acetyl-1,3-beta-D-galactosaminylproteoglycan + UDP-N-acetyl-D-galactosamine <-> N-Acetyl-beta-D-galactosaminyl-1,4-beta-D-glucuronyl-N-acetyl-1,3- beta-D-galactosaminylproteoglycan + UDP  (cytosol)
   Genes: this:HZT40_01845

30. Alpha-D-Glucuronate:N-Acetyl-Beta-D-Galactosaminyl-(1->4)-Beta-D-Glucuronosyl-Proteoglycan 3-Beta-Glucuronosyltransferase, EC 2.4.1.226
   N-Acetyl-beta-D-galactosaminyl-(1->4)-beta-D- glucuronosylproteoglycan + UDPglucuronate <-> beta-D-Glucuronosyl-(1->3)-N-acetyl-beta-D-galactosaminyl-(1->4)- beta-D-glucuronosylproteoglycan + UDP  (cytosol)
   Genes: this:HZT40_01845

31. Acylphosphatase, EC 3.6.1.7
   H2O + 1,3-Bisphospho-D-glycerate -> Phosphate + H+ + 3-Phosphoglycerate  (cytosol)
   Genes: lrh:LGG_01723

32. acetyl-CoA:phosphinothricin N-acetyltransferase, EC 2.3.1.183
   L-2-Amino-4-(hydroxymethylphosphinyl)butanoate + Acetyl-CoA <-> N-Acetylphinothricin + CoA + H+  (cytosol)
   Genes: mmw:Mmwyl1_0488

33. Dihydrolipoamide Dehydrogenase, EC 1.8.1.4
   Dihydrolipoamide + NAD <-> Lipoamide + NADH + H+  (cytosol)
   Genes: lrh:LGG_01323

34. PYRUVATEDECARB-RXN, EC 1.2.4.1
   Pyruvate + H+ + Lipoamide -> S-Acetyldihydrolipoamide + CO2  (cytosol)
   Genes: lrh:LGG_01321 or lrh:LGG_01320

35. 3-Methyl-2-Oxobutanoate:Lipoamide Oxidoreductase(Decarboxylating And Acceptor-2-Methylpropanoylating), EC 1.2.4.4
   3-Methyl-2-oxobutanoate + H+ + Lipoamide -> S-(2-Methylpropionyl)-dihydrolipoamide + CO2  (cytosol)
   Genes: stq:Spith_2022

36. 2-oxoisovalerate dehydrogenase, putative / 3-methyl-2-oxobutanoate dehydrogenase, putative / branched-chain alpha-keto acid dehydrogenase E1 alpha subunit, putative, EC 1.2.4.4
   2-Oxo-3-methylvalerate + H+ + Lipoamide <-> S-(2-Methylbutanoyl)-dihydrolipoamide + CO2  (cytosol)
   Genes: stq:Spith_2022

37. (S)-2-Acetolactate pyruvate-lyase (carboxylating), EC 2.2.1.6
   2-Hydroxyethyl-ThPP + Pyruvate <-> (2S)-2-hydroxy-2-methyl-3-oxobutanoate + TPP  (cytosol)
   Genes: lrh:LGG_01899

38. (S)-2-Aceto-2-hydroxybutanoate pyruvate-lyase (carboxylating), EC 2.2.1.6
   2-Oxobutyrate + 2-Hydroxyethyl-ThPP <-> 2-Aceto-2-hydroxybutanoate + TPP  (cytosol)
   Genes: lrh:LGG_01899

39. 2-Acetolactate pyruvate-lyase (carboxylating), EC 2.2.1.6
   Pyruvate + 2-Hydroxyethyl-ThPP <-> TPP + ALCTT  (cytosol)
   Genes: lrh:LGG_01899

40. Lumped Isoleucine Synthesis, EC 1.1.1.86, 4.2.1.9
   NADPH + H+ + 2-Aceto-2-hydroxybutanoate <-> H2O + NADP + 3MOP  (cytosol)

41. 2-dehydro-L-idonate:NADP+ 5-oxidoreductase, EC 1.1.1.274
   2-Dehydro-D-galactonate + NADP <-> 2,5-diketo-D-gluconate + NADPH + H+  (cytosol)
   Genes: sbh:SBI_02740 or lct:BI355_2042 or pami:JCM7686_0333 or lrh:LGG_02783 or ldl:LBU_1547

42. precorrin-6Y C5,15-methyltransferase (decarboxylating), EC 2.1.1.132
   Cobalt-precorrin 6B + 2 S-Adenosyl-L-methionine <-> Cobalt-precorrin 8 + CO2 + 2 S-Adenosyl-homocysteine + H+  (cytosol)
   Genes: mfs:MFS40622_0928 or mbn:Mboo_1230

43. Acetaldehyde oxime hydro-lyase, EC 4.99.1.5
   Aldoxime <-> R-CN + H2O  (cytosol)
   Genes: noh:G5V57_16060

44. Histidinol dehydrogenase, EC 1.1.1.23
   H2O + 2 NAD + L-Histidinol <-> 2 NADH + 3 H+ + L-Histidine  (cytosol)
   Genes: lrh:LGG_01443

45. 3'(2'),5'-BISPHOSPHATE-NUCLEOTIDASE-RXN, EC 3.1.3.7
   Adenosine 3-5-bisphosphate + H2O -> Phosphate + AMP  (cytosol)
   Genes: pri:PRIO_2916 or kst:KSMBR1_2007 or apoc:APORC_0278 or lrh:LGG_02782 or dal:Dalk_2742 or lrh:LGG_00763

46. R05617_c
   14 Farnesylfarnesylgeraniol + 37 1-4-Dihydroxy-2-naphthoate <-> 27 CO2 + 14 PPi + 135 H+ + 47 2dmmq7  (cytosol)
   Genes: lrh:LGG_02302 or lrh:LGG_02181 or lrh:LGG_02303

47. Atp:L-Selenomethione S-Adenosyltransferase, EC 2.5.1.6
   H2O + ATP + Selenomethionine <-> Se-Adenosylselenomethionine + Phosphate + PPi + H+  (cytosol)
   Genes: lrh:LGG_00842

48. Melibiose Galactohydrolase (Glc-A)
   H2O + Melibiose <-> Galactose + ALPHA-D-GLUCOSE  (cytosol)
   Genes: lrc:LOCK908_2141 or lrh:LGG_01001 or lrh:LGG_02079

49. glutathione-disulfide reductase, EC 1.8.1.7
   NADH + H+ + Oxidized glutathione <-> NAD + 2 GSH  (cytosol)
   Genes: lrh:LGG_02615

50. rxn03282, EC 1.1.1.1
   5beta-Cholestane-3alpha,7alpha,26-triol + NAD <-> 3alpha,7alpha-Dihydroxy-5beta-cholestan-26-al + NADH + H+  (cytosol)
   Genes: reh:H16_B1699 or lros:LROSL1_0248

51. Glucose 6-Phosphate Dehydrogenase (G6P-A), EC 1.1.1.49
   NADP + 6-O-phosphonato-alpha-D-glucopyranose <-> NADPH + H+ + 6-phospho-D-glucono-1-5-lactone  (cytosol)
   Genes: lrh:LGG_00760

52. R05659
   2-Inosose -> D-2,3-Diketo 4-deoxy-epi-inositol + H2O  (cytosol)
   Genes: lrg:LRHM_0264

53. UDP-N-acetyl-D-glucosamine:protein-O-beta-N-acetyl-D-glucosaminyl transferase, EC 2.4.1.255
   [Protein]-L-serine + UDP-N-acetylglucosamine <-> [Protein]-3-O-(N-acetyl-D-glucosaminyl)-L-serine + UDP  (cytosol)
   Genes: dar:Daro_0785

54. Glycodeoxycholate amidohydrolase, EC 3.5.1.24
   Glycodeoxycholate + H2O <-> Deoxycholate + Glycine  (cytosol)
   Genes: och:CES85_1617

55. Taurodeoxycholate amidohydrolase, EC 3.5.1.24
   Taurodeoxycholate + H2O <-> Taurine + Deoxycholate  (cytosol)
   Genes: och:CES85_1617

56. Purine-Nucleoside:Phosphate Ribosyltransferase, EC 2.4.2.1
   Purine + Ribose 1-phosphate -> Nebularine + Phosphate  (cytosol)
   Genes: lrh:LGG_00323

57. tRNA-guanine:queuine tRNA-ribosyltransferase, EC 2.4.2.29
   Base Q + tRNA guanine <-> tRNA queuine + Guanine  (cytosol)
   Genes: psf:PSE_3210 or lrh:LGG_00755

58. Os03g0599800 protein, EC 5.4.99.30
   UDP-L-arabinofuranose <-> UDP-L-arabinose  (cytosol)
   Genes: lrh:LGG_02050

59. Ferrocytochrome C Oxygen Oxidoreductase
   3 O2 + 12 H+ + 4 Cytochrome c2+ <-> 6 H2O + 4 Cytochrome c3+  (cytosol)

60. diacylglycerol kinase (n-C16:0), EC 2.7.1.107
   1,2-Diacyl-sn-glycerol dihexadecanoyl + ATP <-> 1,2-dihexadecanoyl-sn-glycerol 3-phosphate + ADP  (cytosol)

61. Phospholipase A1 (phosphatidate, n-C16:0) (periplasm), EC 3.1.1.32
   H2O + 1,2-dihexadecanoyl-sn-glycerol 3-phosphate <-> 2-hexadecanoyl-sn-glycerol 3-phosphate + H+ + Palmitate  (cytosol)

62. Lysophospholipase L2 (2-acylglycerophosphotidate, n-C16:0), EC 3.1.1.5
   H2O + 2-hexadecanoyl-sn-glycerol 3-phosphate <-> 2 H+ + Glycerol-3-phosphate + Palmitate  (cytosol)

63. Lysophospholipase L1 (2-acylglycerophosphotidate, n-C18:0) (periplasm), EC 3.1.1.5
   1-octadecanoyl-sn-glycerol 3-phosphate + H2O <-> ocdca + H+ + Glycerol-3-phosphate  (cytosol)

64. Phosphatidylglycerol synthase (n-C14:0), EC 2.7.8.5
   CDP-1,2-ditetradecanoylglycerol + Glycerol-3-phosphate <-> Phosphatidylglycerophosphate ditetradecanoyl + CMP  (cytosol)

65. Lipid composition
   0.005 Phosphatidylglycerophosphate dihexadecanoyl + 0.005 Diglucosyl-1,2 dipalmitoylglycerol + 0.005 Phosphatidylglycerophosphate ditetradecanoyl + 0.005 Phosphatidylglycerol dioctadecanoyl + 0.005 Diglucosyl-1,2 dimyristoylglycerol + 0.005 Monoglucosyl-1,2 dipalmitoylglycerol + 0.005 Monoglucosyl-1,2 dimyristoylglycerol -> Lipid  (cytosol)

66. glycerol-3-phosphate acyltransferase (C14:0), EC 2.3.1.15
   Glycerol-3-phosphate + Myristoyl-ACP <-> ACP + 1-tetradecanoyl-sn-glycerol 3-phosphate  (cytosol)

67. 1-tetradecanoyl-sn-glycerol 3-phosphate O-acyltransferase (n-C14:0), EC 2.3.1.51
   1-tetradecanoyl-sn-glycerol 3-phosphate + H+ + Myristoyl-ACP <-> 1,2-ditetradecanoyl-sn-glycerol 3-phosphate + ACP  (cytosol)

68. CDP-diacylglycerol synthetase (n-C14:0), EC 2.7.7.41
   CTP + 1,2-ditetradecanoyl-sn-glycerol 3-phosphate <-> PPi + H+ + CDP-1,2-ditetradecanoylglycerol  (cytosol)

69. diacylglycerol kinase (n-C14:0), EC 2.7.1.107
   ATP + 1,2-Diacyl-sn-glycerol ditetradecanoyl <-> ADP + 1,2-ditetradecanoyl-sn-glycerol 3-phosphate  (cytosol)

70. Phosphatidylglycerol synthase (n-C16:0), EC 2.7.8.5
   Glycerol-3-phosphate + CDP-1,2-dihexadecanoylglycerol <-> CMP + Phosphatidylglycerophosphate dihexadecanoyl  (cytosol)

71. Phospholipase A2 (phosphatidate, n-C18:0) (periplasm), EC 3.1.1.4
   1,2-dioctadecanoyl-sn-glycerol 3-phosphate + H2O <-> 2 H+ + ocdca + 1-octadecanoyl-sn-glycerol 3-phosphate  (cytosol)

72. CDP-diacylglycerol synthetase (n-C16:0), EC 2.7.7.41
   CTP + 1,2-dihexadecanoyl-sn-glycerol 3-phosphate <-> CDP-1,2-dihexadecanoylglycerol + PPi + H+  (cytosol)

73. nitrite oxidase
   O2 + 2 Nitrite -> 2 H+ + 2 Nitrate  (cytosol)

74. Nitric Oxide,Nad(P)H:Oxygen Oxidoreductase, EC 1.14.12.17
   2 O2 + 2 NO + NADH-P-OR-NOP <-> H+ + 2 Nitrate + NAD(P)+  (cytosol)

75. 4-Aminobenzoate Hydroxylase, EC 1.14.13.27
   ABEE + O2 + 2 H+ + NADH-P-OR-NOP <-> H2O + CO2 + p-Aminophenol + NAD(P)+  (cytosol)

76. palmitoyl-UDP-glucosyltransferase (monoglucosyl)
   UDP-glucose + 1,2-Diacyl-sn-glycerol dihexadecanoyl <-> Monoglucosyl-1,2 dipalmitoylglycerol + UDP  (cytosol)

77. palmitoyl-UDP-glucosyltransferase (diglucosyl)
   UDP-glucose + Monoglucosyl-1,2 dipalmitoylglycerol <-> UDP + Diglucosyl-1,2 dipalmitoylglycerol  (cytosol)

78. myristoyl-UDP-glucosyltransferase (monoglucosyl)
   1,2-Diacyl-sn-glycerol ditetradecanoyl + UDP-glucose <-> UDP + Monoglucosyl-1,2 dimyristoylglycerol  (cytosol)

79. myristoyl-UDP-glucosyltransferase (diglucosyl)
   Monoglucosyl-1,2 dimyristoylglycerol + UDP-glucose <-> Diglucosyl-1,2 dimyristoylglycerol + UDP  (cytosol)

80. DNA replication
   dATP + 0.5 dCTP + TTP + 0.5 dGTP + 4 ATP + H2O -> DNA replication + 4 ADP + 4 Phosphate + PPi  (cytosol)

81. RNA transcription
   0.5 CTP + 0.5 UTP + 2 ATP + 0.5 GTP + H2O -> RNA transcription + 2 ADP + 2 Phosphate + PPi  (cytosol)

82. mevalonate kinase (gtp)
   GTP + Mevalonic acid <-> GDP + H+ + 5-phosphomevalonate  (cytosol)

83. Teichoic acid biosynthesis
   N-Acetyl-beta-D-mannosaminyl-1,4-N-acetyl-D- glucosaminyldiphosphoundecaprenol + CDPglycerol -> Teichoic acid + CMP  (cytosol)

84. Gram positive cell wall biosynthesis
   0.05 Teichoic acid + 1.5 generic peptidoglycan (mass) -> Cell Wall polymer  (cytosol)

85. Peptidoglycan synthesis
   Undecaprenyl-diphospho-N-acetylmuramoyl-(N-acetylglucosamine)-L-alanyl-gamma-D-glutamyl-L-lysyl-D-alanyl-D-alanine + Undecaprenyl-diphospho-N-acetylmuramoyl--N-acetylglucosamine-L-ala-D-glu-meso-2-6-diaminopimeloyl-D-ala-D-ala + 4 ATP + H2O -> generic peptidoglycan (mass) + Bactoprenyl diphosphate + 0.5 D-Alanine + 4 ADP + 4 Phosphate  (cytosol)

86. Sodium Pump, EC 3.6.3.9, 7.2.2.l
   H2O [extracellular] + ATP [cytosol] + 2 K+ [extracellular] + 3 Na+ [extracellular] <-> 2 K+ [cytosol] + ADP [cytosol] + Phosphate [cytosol] + H+ [cytosol] + 3 Na+ [cytosol]

87. Cofactor Pool
   0.005 Ca2+ + 0.005 BIOT + 0.005 PAN + 0.005 Pyridoxol + 0.005 Folate + 0.005 Nicotinamide + 0.005 ABEE + 0.005 Riboflavin + 0.005 Thiamin + 0.005 Co2+ + 0.005 Mn2+ + 0.005 Mg + 0.005 Na+ + 0.005 Fe2+ + 0.005 K+ + 0.005 Cl- + 0.005 Acetyl-CoA + 0.0005 CoA + 0.0005 FAD + 0.005 NAD + 0.005 NADH + 0.005 NADP + 0.005 NADPH + 0.005 ATP + 0.005 ADP + 0.5 Phosphate + 0.005 PPi + 0.005 GTP + 0.005 GDP -> Cofactor Pool  (cytosol)

88. rxn40643_c, EC 1.14.14.47
   3 Reduced-flavodoxins + 4 O2 + 2 L-Arginine + 4 H+ <-> 2 NO + 3 Oxidized-flavodoxins + 4 H2O + 2 Citrulline  (cytosol)

89. rxn41598_c, EC 1.18.6.2
   40 H2O + 40 ATP + N2 + 12 Reduced-ferredoxins <-> 40 ADP + 40 Phosphate + 2 NH3 + 26 H+ + 3 H2 + 12 Oxidized-ferredoxins  (cytosol)

90. Acetyl-Coa Carboxylase (Biotin-Dependent), EC 6.4.1.2
   Carboxybiotin-carboxyl-carrier protein + Acetyl-CoA <-> Holo-[carboxylase] + Malonyl-CoA  (cytosol)
   Genes: lrh:LGG_02110 or lrh:LGG_02111

91. B-Ketoacyl Synthetase (Palmitate, N-C16:0)
   14 NADPH + Acetyl-CoA + 20 H+ + 7 Malonyl-CoA -> 6 H2O + 14 NADP + 8 CoA + 7 CO2 + Palmitate  (cytosol)

92. B-Ketoacyl Synthetase (Octadecanoate)
   16 NADPH + Acetyl-CoA + 23 H+ + 8 Malonyl-CoA -> 7 H2O + 16 NADP + 9 CoA + 8 CO2 + ocdca  (cytosol)

93. biotin carboxylase, EC 6.3.4.14
   ATP + H2CO3 + Holo-[carboxylase] <-> ADP + Phosphate + H+ + Carboxybiotin-carboxyl-carrier protein  (cytosol)
   Genes: lrh:LGG_02112

94. cardiolipin hydrolase (periplasm, n-C18:0)
   cardiolipin tetraoctadecanoyl + H2O <-> Phosphatidylglycerol dioctadecanoyl + 1,2-dioctadecanoyl-sn-glycerol 3-phosphate  (cytosol)

95. cardiolipin synthase (periplasmic, n-C18:0)
   2 Phosphatidylglycerol dioctadecanoyl <-> Glycerol + cardiolipin tetraoctadecanoyl  (cytosol)